A KEGG organism pathway
Organism: Acinetobacter sp. AS23 (Prokaryotes > Bacteria > other Gammaproteobacteria > Acinetobacter)
The steps and any description are KEGG's general ones. This genome's genes are matched to them by orthology.
Only part of this genome's gene assignments is listed here.

[Reactions]
Sulfate => Adenylyl sulfate. ATP + Sulfate <=> Diphosphate + Adenylyl sulfate (R00529, EC 2.7.7.4). Catalysed by sulfate adenylyltransferase subunit 2: cysD (K6I41_14105).
Hydrogen sulfide => L-Cysteine. O-Acetyl-L-serine + Hydrogen sulfide <=> L-Cysteine + Acetate (R00897, EC 2.5.1.47). Catalysed by cysteine synthase: cysK (K6I41_18030).

The pathway described above: Sulfur cycle - Acinetobacter sp. AS23
KEGG pathway aasz01320
Class: Pathway map
